AGORA2 Salmonella enterica subsp salamae str 3588 07: Methane metabolism
Organism: Salmonella enterica subsp salamae str 3588 07
5 reactions and 4 genes.

reaction | equation | compartment | EC | gene rule | PMID
6P3HXI: 6-phospho-3-hexuloisomerase | D-arabino-6-Phospho-hex-3-ulose <-> D-Fructose 6-phosphate | cytosol | 5.3.1.27 | WP_001149561.1 or SASAL_RS12470 | -
FALDGAT: alpha,beta-Dihydroxyethyl-TPP:formaldehyde glycolaldehydetransferase | alpha,beta-Dihydroxyethyl-ThDP + formaldehyde <-> glycerone + H+ + Thiamine diphosphate | cytosol | - | WP_000006787.1 | -
X5PGAT: D-Xylulose-5-phosphate:formaldehyde glycolaldehydetransferase | formaldehyde + D-xylulose 5-phosphate(2-) <-> glycerone + Glyceraldehyde 3-phosphate | cytosol | - | WP_000006787.1 | -
FALDH2: formaldehyde dehydrogenase | hydroxymethylglutathione + NAD+ <-> S-formylglutathionate(1-) + H+ + NADH | cytosol | 1.1.1, 1.1.1.284 | SASAL_RS23075 | -
SHMGTyOX: S-(hydroxymethyl)glutathione:NADP+ oxidoreductase | S-(hydroxymethyl)glutathione(1-) + NADP+ <-> S-formylglutathionate(1-) + H+ + NADPH | cytosol | 1.1.1.284 | SASAL_RS23075 | -